2-Oxocarboxylic acid metabolism - Prochlorococcus marinus MIT 9312
KEGG pathway pmi01210
Organism: Prochlorococcus marinus MIT 9312 (Prokaryotes > Bacteria > Cyanobacteriota > Prochlorococcus)
The steps and any description are KEGG's general ones. This genome's genes are matched to them by orthology.
Class: Pathway map

Valine/isoleucine biosynthesis, pyruvate => valine / 2-oxobutanoate => isoleucine (module M00019, complete in this genome)
1. Pyruvate => (S)-2-Acetolactate. (S)-2-Acetolactate + CO2 <=> 2 Pyruvate (R00226, EC 2.2.1.6). Catalysed by acetolactate synthase I/II/III large subunit: PMT9312_0526; acetolactate synthase I/III small subunit: PMT9312_1253.
2. (S)-2-Acetolactate <=> 3-Hydroxy-3-methyl-2-oxobutanoic acid (R05071, EC 1.1.1.86). Catalysed by ketol-acid reductoisomerase: PMT9312_1412.
3. 3-Hydroxy-3-methyl-2-oxobutanoic acid => (R)-2,3-Dihydroxy-3-methylbutanoate. (R)-2,3-Dihydroxy-3-methylbutanoate + NADP+ <=> 3-Hydroxy-3-methyl-2-oxobutanoic acid + NADPH + H+ (R04440, EC 1.1.1.86). Catalysed by ketol-acid reductoisomerase: PMT9312_1412.
Alternative to steps 2-3: (S)-2-Acetolactate => (R)-2,3-Dihydroxy-3-methylbutanoate. (R)-2,3-Dihydroxy-3-methylbutanoate + NADP+ <=> (S)-2-Acetolactate + NADPH + H+ (R04439, EC 1.1.1.86). Catalysed by ketol-acid reductoisomerase: PMT9312_1412.
4. (R)-2,3-Dihydroxy-3-methylbutanoate => 3-Methyl-2-oxobutanoic acid. (R)-2,3-Dihydroxy-3-methylbutanoate <=> 3-Methyl-2-oxobutanoic acid + H2O (R04441, EC 4.2.1.9). Catalysed by dihydroxy-acid dehydratase: PMT9312_0782.
5. 3-Methyl-2-oxobutanoic acid <=> L-Valine. L-Valine + 2-Oxoglutarate <=> 3-Methyl-2-oxobutanoic acid + L-Glutamate (R01214, EC 2.6.1.42). Catalysed by branched-chain amino acid aminotransferase: PMT9312_0922, PMT9312_1786.
6. New starting compound: 2-Oxobutanoate => (S)-2-Aceto-2-hydroxybutanoate. Pyruvate + 2-Oxobutanoate <=> (S)-2-Aceto-2-hydroxybutanoate + CO2 (R08648, EC 2.2.1.6). Catalysed by acetolactate synthase I/II/III large subunit: PMT9312_0526; acetolactate synthase I/III small subunit: PMT9312_1253.
7. (S)-2-Aceto-2-hydroxybutanoate <=> (R)-3-Hydroxy-3-methyl-2-oxopentanoate (R05069, EC 1.1.1.86). Catalysed by ketol-acid reductoisomerase: PMT9312_1412.
8. (R)-3-Hydroxy-3-methyl-2-oxopentanoate => (R)-2,3-Dihydroxy-3-methylpentanoate. (R)-2,3-Dihydroxy-3-methylpentanoate + NADP+ <=> (R)-3-Hydroxy-3-methyl-2-oxopentanoate + NADPH + H+ (R05068, EC 1.1.1.86). Catalysed by ketol-acid reductoisomerase: PMT9312_1412.
9. (R)-2,3-Dihydroxy-3-methylpentanoate => (S)-3-Methyl-2-oxopentanoic acid. (R)-2,3-Dihydroxy-3-methylpentanoate <=> (S)-3-Methyl-2-oxopentanoic acid + H2O (R05070, EC 4.2.1.9). Catalysed by dihydroxy-acid dehydratase: PMT9312_0782.
10. (S)-3-Methyl-2-oxopentanoic acid <=> L-Isoleucine. L-Isoleucine + 2-Oxoglutarate <=> (S)-3-Methyl-2-oxopentanoic acid + L-Glutamate (R02199, EC 2.6.1.42). Catalysed by branched-chain amino acid aminotransferase: PMT9312_0922, PMT9312_1786.

Citrate cycle, first carbon oxidation, oxaloacetate => 2-oxoglutarate (module M00010, complete in this genome)
1. Oxaloacetate + Acetyl-CoA => Citrate. Citrate + CoA <=> Acetyl-CoA + H2O + Oxaloacetate (R00351, EC 2.3.3.5). Catalysed by 2-methylcitrate synthase: PMT9312_0163.
2. Citrate => Isocitrate. Citrate <=> cis-Aconitate + H2O (R01325, EC 4.2.1.3). Catalysed by aconitate hydratase 2 / 2-methylisocitrate dehydratase: PMT9312_1793. Then: Isocitrate <=> cis-Aconitate + H2O (R01900, EC 4.2.1.3). Catalysed by aconitate hydratase 2 / 2-methylisocitrate dehydratase: PMT9312_1793. Alternatively: Citrate <=> Isocitrate (R01324, EC 4.2.1.3). Catalysed by aconitate hydratase 2 / 2-methylisocitrate dehydratase: PMT9312_1793.
3. Isocitrate => 2-Oxoglutarate. Isocitrate + NADP+ <=> Oxalosuccinate + NADPH + H+ (R01899, EC 1.1.1.42). Catalysed by isocitrate dehydrogenase: PMT9312_1688. Then: Oxalosuccinate <=> 2-Oxoglutarate + CO2 (R00268, EC 1.1.1.42). Catalysed by isocitrate dehydrogenase: PMT9312_1688. Alternatively: Isocitrate + NADP+ <=> 2-Oxoglutarate + CO2 + NADPH + H+ (R00267, EC 1.1.1.42). Catalysed by isocitrate dehydrogenase: PMT9312_1688.

Ornithine biosynthesis, glutamate => ornithine (module M00028, complete in this genome)
1. L-Glutamate => N-Acetyl-L-glutamate. Acetyl-CoA + L-Glutamate <=> CoA + N-Acetyl-L-glutamate (R00259, EC 2.3.1.1). Catalysed by glutamate N-acetyltransferase / amino-acid N-acetyltransferase: PMT9312_0051.
2. N-Acetyl-L-glutamate => N-Acetyl-L-glutamate 5-phosphate. ATP + N-Acetyl-L-glutamate <=> ADP + N-Acetyl-L-glutamate 5-phosphate (R02649, EC 2.7.2.8). Catalysed by acetylglutamate kinase: PMT9312_0500.
3. N-Acetyl-L-glutamate 5-phosphate => N-Acetyl-L-glutamate 5-semialdehyde. N-Acetyl-L-glutamate 5-semialdehyde + Orthophosphate + NADP+ <=> N-Acetyl-L-glutamate 5-phosphate + NADPH + H+ (R03443, EC 1.2.1.38). Catalysed by N-acetyl-gamma-glutamyl-phosphate reductase: PMT9312_0908.
4. N-Acetyl-L-glutamate 5-semialdehyde => N-Acetylornithine. N-Acetylornithine + 2-Oxoglutarate <=> N-Acetyl-L-glutamate 5-semialdehyde + L-Glutamate (R02283, EC 2.6.1.11). Catalysed by acetylornithine/N-succinyldiaminopimelate aminotransferase: PMT9312_1397.
5. N-Acetylornithine => L-Ornithine. N-Acetylornithine + L-Glutamate <=> L-Ornithine + N-Acetyl-L-glutamate (R02282, EC 2.3.1.35). Catalysed by glutamate N-acetyltransferase / amino-acid N-acetyltransferase: PMT9312_0051.

Leucine biosynthesis, 2-oxoisovalerate => 2-oxoisocaproate (module M00432, complete in this genome)
1. 3-Methyl-2-oxobutanoic acid + Acetyl-CoA => alpha-Isopropylmalate. alpha-Isopropylmalate + CoA <=> Acetyl-CoA + 3-Methyl-2-oxobutanoic acid + H2O (R01213, EC 2.3.3.13). Catalysed by 2-isopropylmalate synthase: PMT9312_1077.
2. alpha-Isopropylmalate => (2R,3S)-3-Isopropylmalate. alpha-Isopropylmalate <=> 2-Isopropylmaleate + H2O (R03968, EC 4.2.1.33). Catalysed by 3-isopropylmalate/(R)-2-methylmalate dehydratase large subunit: PMT9312_0258; 3-isopropylmalate/(R)-2-methylmalate dehydratase small subunit: PMT9312_0257. Then: (2R,3S)-3-Isopropylmalate <=> 2-Isopropylmaleate + H2O (R04001, EC 4.2.1.33). Catalysed by 3-isopropylmalate/(R)-2-methylmalate dehydratase large subunit: PMT9312_0258; 3-isopropylmalate/(R)-2-methylmalate dehydratase small subunit: PMT9312_0257.
3. (2R,3S)-3-Isopropylmalate => 4-Methyl-2-oxopentanoate. (2R,3S)-3-Isopropylmalate + NAD+ <=> (2S)-2-Isopropyl-3-oxosuccinate + NADH + H+ (R04426, EC 1.1.1.85). Catalysed by 3-isopropylmalate dehydrogenase: PMT9312_0794. Then: 4-Methyl-2-oxopentanoate + CO2 <=> (2S)-2-Isopropyl-3-oxosuccinate (R01652). Non-enzymatic.

Isoleucine biosynthesis, pyruvate => 2-oxobutanoate (module M00535, partly present)
1. Pyruvate => (R)-2-Methylmalate. Reaction R07399. No gene is listed for this step.
2. (R)-2-Methylmalate => 2-Methylmaleate. (R)-2-Methylmalate <=> 2-Methylmaleate + H2O (R03896, EC 4.2.1.35). Catalysed by 3-isopropylmalate/(R)-2-methylmalate dehydratase large subunit: PMT9312_0258; 3-isopropylmalate/(R)-2-methylmalate dehydratase small subunit: PMT9312_0257.
3. 2-Methylmaleate => D-erythro-3-Methylmalate. 2-Methylmaleate + H2O <=> D-erythro-3-Methylmalate (R03898, EC 4.2.1.35). Catalysed by 3-isopropylmalate/(R)-2-methylmalate dehydratase large subunit: PMT9312_0258; 3-isopropylmalate/(R)-2-methylmalate dehydratase small subunit: PMT9312_0257.
4. D-erythro-3-Methylmalate => 2-Oxobutanoate. 2-Oxobutanoate + CO2 + NADH + H+ <=> D-erythro-3-Methylmalate + NAD+ (R00994, EC 1.1.1.85). Catalysed by 3-isopropylmalate dehydrogenase: PMT9312_0794.

Further reactions
L-Aspartate => 4-Phospho-L-aspartate. ATP + L-Aspartate <=> ADP + 4-Phospho-L-aspartate (R00480, EC 2.7.2.4). Catalysed by aspartate kinase: PMT9312_1740.
4-Phospho-L-aspartate => L-Aspartate 4-semialdehyde. L-Aspartate 4-semialdehyde + Orthophosphate + NADP+ <=> 4-Phospho-L-aspartate + NADPH + H+ (R02291, EC 1.2.1.11). Catalysed by aspartate-semialdehyde dehydrogenase: PMT9312_1746.
Links 2-Oxoglutarate + L-Phenylalanine and L-Glutamate + Phenylpyruvate. L-Phenylalanine + 2-Oxoglutarate <=> Phenylpyruvate + L-Glutamate (R00694, EC 2.6.1.1). Catalysed by aspartate aminotransferase: PMT9312_0674.
Links 2-Oxoglutarate + L-Tyrosine and L-Glutamate + 3-(4-Hydroxyphenyl)pyruvate. L-Tyrosine + 2-Oxoglutarate <=> 3-(4-Hydroxyphenyl)pyruvate + L-Glutamate (R00734, EC 2.6.1.1). Catalysed by aspartate aminotransferase: PMT9312_0674.
2-Oxoglutarate => Succinyl-CoA. 2-Oxoglutarate + CoA + NAD+ <=> Succinyl-CoA + CO2 + NADH + H+ (R08549, EC 1.2.1.105). Catalysed by dihydrolipoyl dehydrogenase: PMT9312_1394.
2-Oxoadipate => Glutaryl-CoA. 2-Oxoadipate + CoA + NAD+ <=> Glutaryl-CoA + CO2 + NADH + H+ (R01933, EC 1.2.1.-). Catalysed by dihydrolipoyl dehydrogenase: PMT9312_1394.
Pyruvate => Acetyl-CoA. Pyruvate + CoA + NAD+ <=> Acetyl-CoA + CO2 + NADH + H+ (R00209, EC 1.2.1.104). Catalysed by pyruvate dehydrogenase E1 component subunit alpha: PMT9312_1384; pyruvate dehydrogenase E1 component subunit beta: PMT9312_0869; dihydrolipoyl dehydrogenase: PMT9312_1394; pyruvate dehydrogenase E2 component (dihydrolipoyllysine-residue acetyltransferase): PMT9312_0400.
3-Methyl-2-oxobutanoic acid => 2-Methylpropanoyl-CoA. 3-Methyl-2-oxobutanoic acid + CoA + NAD+ <=> 2-Methylpropanoyl-CoA + CO2 + NADH + H+ (R01210, EC 1.2.1.25). Catalysed by dihydrolipoyl dehydrogenase: PMT9312_1394.
2-Oxobutanoate <=> (S)-2-Aminobutanoate. (S)-2-Aminobutanoate + 2-Oxoglutarate <=> 2-Oxobutanoate + L-Glutamate (R10991, EC 2.6.1.42). Catalysed by branched-chain amino acid aminotransferase: PMT9312_0922, PMT9312_1786.
(S)-3-Methyl-2-oxopentanoic acid => (S)-2-Methylbutanoyl-CoA. (S)-3-Methyl-2-oxopentanoic acid + CoA + NAD+ <=> (S)-2-Methylbutanoyl-CoA + CO2 + NADH + H+ (R03171, EC 1.2.1.25). Catalysed by dihydrolipoyl dehydrogenase: PMT9312_1394.
Oxaloacetate <=> L-Aspartate. L-Aspartate + 2-Oxoglutarate <=> Oxaloacetate + L-Glutamate (R00355, EC 2.6.1.1). Catalysed by aspartate aminotransferase: PMT9312_0674.
alpha-Isopropylmalate => (2R,3S)-3-Isopropylmalate. (2R,3S)-3-Isopropylmalate <=> alpha-Isopropylmalate (R10170, EC 4.2.1.33). Catalysed by 3-isopropylmalate/(R)-2-methylmalate dehydratase large subunit: PMT9312_0258; 3-isopropylmalate/(R)-2-methylmalate dehydratase small subunit: PMT9312_0257.
(2R,3S)-3-Isopropylmalate => 4-Methyl-2-oxopentanoate. (2R,3S)-3-Isopropylmalate + NAD+ <=> 4-Methyl-2-oxopentanoate + CO2 + NADH + H+ (R10052, EC 1.1.1.85). Catalysed by 3-isopropylmalate dehydrogenase: PMT9312_0794.
4-Methyl-2-oxopentanoate <=> L-Leucine. L-Leucine + 2-Oxoglutarate <=> 4-Methyl-2-oxopentanoate + L-Glutamate (R01090, EC 2.6.1.42). Catalysed by branched-chain amino acid aminotransferase: PMT9312_0922, PMT9312_1786.
4-Methyl-2-oxopentanoate => 3-Methylbutanoyl-CoA. 4-Methyl-2-oxopentanoate + CoA + NAD+ <=> 3-Methylbutanoyl-CoA + CO2 + NADH + H+ (R01651, EC 1.2.1.25). Catalysed by dihydrolipoyl dehydrogenase: PMT9312_1394.
L-Alanine <=> Pyruvate. L-Alanine + Glyoxylate <=> Pyruvate + Glycine (R00369, EC 2.6.1.44). Catalysed by alanine-glyoxylate transaminase / serine-glyoxylate transaminase / serine-pyruvate transaminase: PMT9312_0881.
2-(2'-Methylthio)ethylmalic acid <=> 3-(2'-Methylthio)ethylmalic acid (R08620, EC 4.2.1.170). Catalysed by 3-isopropylmalate/(R)-2-methylmalate dehydratase large subunit: PMT9312_0258.
Links 2-Oxo-5-methylthiopentanoic acid and Homomethionine. 2-Oxo-5-methylthiopentanoic acid + L-Amino acid <=> Homomethionine + 2-Oxo acid (R08622, EC 2.6.1.-). Catalysed by branched-chain amino acid aminotransferase: PMT9312_0922, PMT9312_1786.
2-(3'-Methylthio)propylmalic acid <=> 3-(3'-Methylthio)propylmalic acid (R08624, EC 4.2.1.170). Catalysed by 3-isopropylmalate/(R)-2-methylmalate dehydratase large subunit: PMT9312_0258.
Links 2-Oxo-6-methylthiohexanoic acid and Dihomomethionine. 2-Oxo-6-methylthiohexanoic acid + L-Amino acid <=> Dihomomethionine + 2-Oxo acid (R08626, EC 2.6.1.-). Catalysed by branched-chain amino acid aminotransferase: PMT9312_0922, PMT9312_1786.
2-(4'-Methylthio)butylmalic acid <=> 3-(4'-Methylthio)butylmalic acid (R08628, EC 4.2.1.170). Catalysed by 3-isopropylmalate/(R)-2-methylmalate dehydratase large subunit: PMT9312_0258.
2-(5'-Methylthio)pentylmalic acid <=> 3-(5'-Methylthio)pentylmalic acid (R08634, EC 4.2.1.170). Catalysed by 3-isopropylmalate/(R)-2-methylmalate dehydratase large subunit: PMT9312_0258.
2-(6'-Methylthio)hexylmalic acid <=> 3-(6'-Methylthio)hexylmalic acid (R08641, EC 4.2.1.170). Catalysed by 3-isopropylmalate/(R)-2-methylmalate dehydratase large subunit: PMT9312_0258.
2-(7'-Methylthio)heptylmalic acid <=> 3-(7'-Methylthio)heptylmalic acid (R08645, EC 4.2.1.170). Catalysed by 3-isopropylmalate/(R)-2-methylmalate dehydratase large subunit: PMT9312_0258.

Modules complete in this genome
Valine/isoleucine biosynthesis, pyruvate => valine / 2-oxobutanoate => isoleucine (M00019)
Ornithine biosynthesis, glutamate => ornithine (M00028)
Citrate cycle, first carbon oxidation, oxaloacetate => 2-oxoglutarate (M00010)
Leucine biosynthesis, 2-oxoisovalerate => 2-oxoisocaproate (M00432)
Pyruvate oxidation, pyruvate => acetyl-CoA (M00307)
